Cardiolipin Biosynthesis CL(i-13:0/a-13:0/a-15:0/i-16:0) (SMP0055308, PW056225)

Organism: Homo sapiens
Category: Disease

Description:
Cardiolipin (CL) is an important component of the inner mitochondrial membrane where it constitutes about 20% of the total lipid composition. It is essential for the optimal function of numerous enzymes that are involved in mitochondrial energy metabolism. (Wikipedia) Cardiolipin biosynthesis occurs mainly in the mitochondria, but there also exists an alternative synthesis route for CDP-diacylglycerol that takes place in the endoplasmic reticulum. This second route may supplement this pathway. All membrane-localized enzymes are coloured dark green in the image. First, dihydroxyacetone phosphate (or glycerone phosphate) from glycolysis is used by the cytosolic enzyme glycerol-3-phosphate dehydrogenase [NAD(+)] to synthesize sn-glycerol 3-phosphate. Second, the mitochondrial outer membrane enzyme glycerol-3-phosphate acyltransferase esterifies an acyl-group to the sn-1 position of sn-glycerol 3-phosphate to form 1-acyl-sn-glycerol 3-phosphate (lysophosphatidic acid or LPA). Third, the enzyme 1-acyl-sn-glycerol-3-phosphate acyltransferase converts LPA into phosphatidic acid (PA or 1,2-diacyl-sn-glycerol 3-phosphate) by esterifying an acyl-group to the sn-2 position of the glycerol backbone. PA is then transferred to the inner mitochondrial membrane to continue cardiolipin synthesis. Fourth, magnesium-dependent phosphatidate cytidylyltransferase catalyzes the conversion of PA into CDP-diacylglycerol. Fifth, CDP-diacylglycerol--glycerol-3-phosphate 3-phosphatidyltransferase synthesizes phosphatidylglycerophosphate (PGP). Sixth, phosphatidylglycerophosphatase and protein-tyrosine phosphatase dephosphorylates PGP to form phosphatidylglycerol (PG). Last, cardiolipin synthase catalyzes the synthesis of cardiolipin by transferring a phosphatidyl group from a second CDP-diacylglycerol to PG. It requires a divalent metal cation cofactor. Newly synthesized cardiolipins undergo remodeling, a process carried out by the enzyme tafazzin. A mutated tafazzin gene disrupts this post-synthetic remodeling and causes Barth syndrome (BTHS), an X-linked human disease (PMID: 16973164). BTHS patients seem to lack acyl specificity and consequently, many potential cardiolipin species can exist (PMID: 16226238).

Proteins:
Phosphatidate cytidylyltransferase 2 (CDS2, O95674); Cardiolipin synthase (CRLS1, Q9UJA2); CDP-diacylglycerol--glycerol-3-phosphate 3-phosphatidyltransferase, mitochondrial (PGS1, Q32NB8); Glycerol-3-phosphate acyltransferase 1, mitochondrial (GPAM, Q9HCL2); Glycerol-3-phosphate dehydrogenase [NAD(+)], cytoplasmic (GPD1, P21695); Phosphatidylglycerophosphatase and protein-tyrosine phosphatase 1 (PTPMT1, Q8WUK0); 1-acyl-sn-glycerol-3-phosphate acyltransferase epsilon (AGPAT5, Q9NUQ2)

Metabolites:
Anteisotridecanoyl-CoA; CDP-DG(a-15:0/i-16:0); CDP-DG(i-13:0/a-13:0); CL(i-13:0/a-13:0/a-15:0/i-16:0); Coenzyme A; Cytidine monophosphate; Cytidine triphosphate; Dihydroxyacetone phosphate; Glycerol 3-phosphate; Hydrogen Ion; Isotridecanoyl-CoA; LPA(i-13:0/0:0); NAD; NADH; PA(i-13:0/a-13:0); PG(i-13:0/a-13:0); PGP(i-13:0/a-13:0); Phosphate; Pyrophosphate; Water

Steps:
1. NADH + Dihydroxyacetone phosphate + Hydrogen Ion => NAD + Glycerol 3-phosphate; catalyst: Glycerol-3-phosphate dehydrogenase [NAD(+)], cytoplasmic (GPD1)
2. Isotridecanoyl-CoA + Glycerol 3-phosphate => Coenzyme A + LPA(i-13:0/0:0); catalyst: Glycerol-3-phosphate acyltransferase 1, mitochondrial (GPAM)
3. Anteisotridecanoyl-CoA + LPA(i-13:0/0:0) => Coenzyme A + PA(i-13:0/a-13:0); catalyst: 1-acyl-sn-glycerol-3-phosphate acyltransferase epsilon (AGPAT5)
4. Cytidine triphosphate + PA(i-13:0/a-13:0) => CDP-DG(i-13:0/a-13:0) + Pyrophosphate; catalyst: Phosphatidate cytidylyltransferase 2 (CDS2); EC 2.7.7.41
5. CDP-DG(i-13:0/a-13:0) + Glycerol 3-phosphate => Cytidine monophosphate + PGP(i-13:0/a-13:0); catalyst: CDP-diacylglycerol--glycerol-3-phosphate 3-phosphatidyltransferase, mitochondrial (PGS1); EC 2.7.8.5
6. PGP(i-13:0/a-13:0) + Water => PG(i-13:0/a-13:0) + Phosphate; catalyst: Phosphatidylglycerophosphatase and protein-tyrosine phosphatase 1 (PTPMT1)
7. CDP-DG(a-15:0/i-16:0) + PG(i-13:0/a-13:0) => Cytidine monophosphate + CL(i-13:0/a-13:0/a-15:0/i-16:0); catalyst: Cardiolipin synthase (CRLS1)

Linked pathways:
Glycolysis via Dihydroxyacetone phosphate

References:
PMID 16678169, PMID 21173190, PMID 22409430, PMID 18238778, PMID 16460752, PMID 24549054, PMID 7772607, PMID 14702039, PMID 17974005